Transport, Outer Membrane in an organism or community that the file does not name
Subsystem of bin.2.orig (franciscozorrilla/metaGEM), a genome-scale metabolic model of an organism or community that the file does not name. It holds 3 reactions.
The model file names no subsystems; reactions are grouped by the subsystem or pathway that their identifiers have in BiGG, VMH, KEGG or MetaCyc, so a group may be only a fragment of its pathway.

1. Butanol transport via diffusion (extracellular to periplasm)
   Butanol [extracellular space] <=> Butanol [periplasm]

2. Fe-enterobactin transport via ton system (extracellular)
   Fe-enterobactin [extracellular space] + H+ [periplasm] => H+ [cytosol] + Fe-enterobactin [periplasm]

3. Nitrogen exchange, diffusion (extra-organism to periplasm)
   Nitrogen [extracellular space] <=> Nitrogen [periplasm]